Organism: Saccharomyces cerevisiae S288C
Source: YMDB

## Reactions of these enzymes among the pathway's metabolites
1. PA(14:1(9Z)/18:0) + Hydrogen Ion + Cytidine triphosphate => Pyrophosphate + CDP-DG(14:1(9Z)/18:0); enzyme: Phosphatidate cytidylyltransferase (CDS1), Phosphatidate cytidylyltransferase, mitochondrial (TAM41)
2. CDP-DG(14:1(9Z)/18:0) + Glycerol 3-phosphate => PGP(14:1(9Z)/18:0) + Hydrogen Ion + Cytidine monophosphate; enzyme: CDP-diacylglycerol--glycerol-3-phosphate 3-phosphatidyltransferase (PGS1)
3. PGP(14:1(9Z)/18:0) + Water => Phosphate + PG(14:1(9Z)/18:0); enzyme: Phosphatidylglycerophosphatase GEP4, mitochondrial (GEP4)
4. PG(14:1(9Z)/18:0) + CDP-DG(20:1(13Z)/20:1(13Z)) => Cytidine monophosphate + Hydrogen Ion + CL(14:1(9Z)/18:0/20:1(13Z)/20:1(13Z)); enzyme: Cardiolipin synthase (CRD1)
5. CL(14:1(9Z)/18:0/20:1(13Z)/20:1(13Z)) => 1-MLCL(0:0/16:0/16:0/16:0); enzyme: Cld1p (N1P9W4)
6. 2-MLCL(16:0/16:0/16:0/0:0) => CL(14:1(9Z)/18:0/20:1(13Z)/20:1(13Z)); enzyme: Taz1p (N1NWI7)

## Proteins
Probable 1-acyl-sn-glycerol-3-phosphate acyltransferase (SLC1, YDL052C, P33333); Glycerol-3-phosphate O-acyltransferase 1 (GPT1, YBL011W, P32784); Glycerol-3-phosphate O-acyltransferase 2 (GPT2, YKR067W, P36148); Lysophospholipid acyltransferase (ALE1, YOR175C, Q08548); CDP-diacylglycerol--glycerol-3-phosphate 3-phosphatidyltransferase (PGS1, YCL004W, P25578); Phosphatidate cytidylyltransferase (CDS1, YBR029C, P38221); Cardiolipin synthase (CRD1, YDL142C, Q07560); Lipase 5 (TGL5, YOR081C, Q12043); Lipase 4 (TGL4, YKR089C, P36165); Phosphatidylglycerophosphatase GEP4, mitochondrial (GEP4, YHR100C, P38812); Taz1p (N1NWI7); Cld1p (N1P9W4); Mitochondrial distribution and morphology protein 35 (MDM35, YKL053C-A, O60200); Mitochondrial distribution and morphology protein 10 (MDM10, YAL010C, P18409); Maintenance of mitochondrial morphology protein 1 (MMM1, YLL006W, P41800); Mitochondrial distribution and morphology protein 34 (MDM34, YGL219C, P53083); Phosphatidate cytidylyltransferase, mitochondrial (TAM41, YGR046W, P53230); Protein UPS1, mitochondrial (UPS1, YLR193C, Q05776); Lysophosphatidic acid:oleoyl-CoA acyltransferase 1 (LOA1, YPR139C, Q06508); Mitochondrial distribution and morphology protein 12 (MDM12, YOL009C, Q92328)

## Metabolites
Coenzyme A; Glycerol 3-phosphate; Pyrophosphate; LPA(16:0/0:0); Cytidine triphosphate; Palmityl-CoA; Dihydroxyacetone phosphate; Cytidine monophosphate; NADPH; NADP; hexadec-2-enoyl-CoA; palmitoyl-CoA; hydron; water; phosphate; PA(16:0/16:1(9Z)); CL(14:1(9Z)/18:0/20:1(13Z)/20:1(13Z)); 1-MLCL(0:0/16:0/16:0/16:0); 2-MLCL(16:0/16:0/16:0/0:0); CDP-DG(14:1(9Z)/18:0); CDP-DG(20:1(13Z)/20:1(13Z)); PA(14:1(9Z)/18:0); PGP(14:1(9Z)/18:0); PG(14:1(9Z)/18:0); Glycerone phosphate

Pathway: Cardiolipin Biosynthesis CL(14:1(9Z)/18:0/20:1(13Z)/20:1(13Z)) (PW011300)